Model Exported from COBRA Toolbox (hongzhonglu/yeast_GEM_multi_omics_analysis): Folate biosynthesis
Organism: Saccharomyces cerevisiae S288C
13 reactions and 9 genes.

1. 4-amino-4-deoxychorismate synthase (r_0066)
   chorismate + L-glutamine -> 4-amino-4-deoxychorismate + L-glutamate  (cytoplasm)
   Genes: ABZ1

2. 4-aminobenzoate synthase (r_0067)
   4-amino-4-deoxychorismate -> 4-aminobenzoate + H+ + pyruvate  (cytoplasm)
   Genes: ABZ2

3. dihydrofolate synthase (r_0346)
   7,8-dihydropteroate + ATP + L-glutamate -> ADP + dihydrofolic acid + H+ + phosphate  (cytoplasm)
   Genes: FOL3
   Note: MetaNetX ID curated (PR #220)

4. dihydrofolate reductase (r_0344)
   dihydrofolic acid + H+ + NADPH -> NADP(+) + THF  (cytoplasm)
   Genes: DFR1

5. tetrahydrofolate:L-glutamate gamma-ligase (ADP-forming) (r_1031)
   ATP + L-glutamate + THF <-> 5,6,7,8-tetrahydrofolyl-L-glutamic acid + ADP + H+ + phosphate  (cytoplasm)
   Genes: RMA1 or MET7
   Note: MetaNetX ID curated (PR #220)

6. dihydrofolate reductase (r_0345)
   dihydrofolic acid + H+ + NADPH -> NADP(+) + THF  (cytoplasm)
   Genes: DFR1

7. dihydroneopterin aldolase (r_0347)
   7,8-dihydroneopterin -> 2-amino-6-(hydroxymethyl)-7,8-dihydropteridin-4-ol + glycolaldehyde  (cytoplasm)
   Genes: FOL1

8. 2-amino-4-hydroxy-6-hydroxymethyldihydropteridine diphosphokinase (r_0017)
   2-amino-6-(hydroxymethyl)-7,8-dihydropteridin-4-ol + ATP -> (2-amino-4-hydroxy-7,8-dihydropteridin-6-yl)methyl trihydrogen diphosphate + AMP + H+  (cytoplasm)
   Genes: FOL1

9. dihydropteroate synthase (r_0351)
   (2-amino-4-hydroxy-7,8-dihydropteridin-6-yl)methyl trihydrogen diphosphate + 4-aminobenzoate -> 7,8-dihydropteroate + diphosphate  (cytoplasm)
   Genes: FOL1
   Note: MetaNetX ID curated (PR #220)

10. dihydropteroate synthase (r_0350)
   2-amino-6-(hydroxymethyl)-7,8-dihydropteridin-4-ol + 4-aminobenzoate -> 7,8-dihydropteroate + H2O  (cytoplasm)
   Genes: FOL1
   Note: MetaNetX ID curated (PR #220)

11. GTP cyclohydrolase I (r_0524)
   GTP + H2O -> 7,8-dihydroneopterin 3'-triphosphate + formate + H+  (cytoplasm)
   Genes: FOL2

12. dihydroneopterin triphosphate pyrophosphatase (r_1744)
   7,8-dihydroneopterin 3'-triphosphate + H2O -> 7,8-dihydroneopterin 3'-phosphate + diphosphate + H+  (cytoplasm)

13. dihydroneopterin monophosphate dephosphorylase (r_0348)
   7,8-dihydroneopterin 3'-phosphate + H2O -> 7,8-dihydroneopterin + phosphate  (cytoplasm)
   Genes: GET3
   Note: MetaNetX ID curated (PR #220)